Terpenoid backbone biosynthesis in Escherichia coli MP021017 6
Subsystem of AGORA2 Escherichia coli MP021017 6, a genome-scale metabolic model of Escherichia coli MP021017 6, version 2.01. It holds 20 reactions and 17 genes.

1. 1-deoxy-D-xylulose 5-phosphate synthase, EC 4.1.3.37
   Glyceraldehyde 3-phosphate + proton + Pyruvate → Carbon dioxide + 1-deoxy-D-xylulose 5-phosphate  (cytosol)
   Genes: 1116062.3.465.peg
   MetaNetX MNXR55306

2. 1-deoxy-D-xylulose reductoisomerase, reversible, EC 1.1.1.267
   1-deoxy-D-xylulose 5-phosphate + proton + Nicotinamide adenine dinucleotide phosphate - reduced ⇌ 2-C-methyl-D-erythritol 4-phosphate + Nicotinamide adenine dinucleotide phosphate  (cytosol)
   Genes: ECMP0210176_RS01385 or WP_000811923.1
   MetaNetX MNXR1818

3. 2-C-methyl-D-erythritol 4-phosphate cytidylyltransferase, EC 2.7.7.60
   2-C-methyl-D-erythritol 4-phosphate + CTP + proton → 4-(cytidine 5-diphospho)-2-C-methyl-D-erythritol + Diphosphate  (cytosol)
   Genes: ECMP0210176_RS15700 or WP_000246138.1
   MetaNetX MNXR69431

4. 4-(cytidine 5-diphospho)-2-C-methyl-D-erythritol kinase, EC 2.7.1.148
   4-(cytidine 5-diphospho)-2-C-methyl-D-erythritol + ATP → 2-phospho-4-(cytidine 5-diphospho)-2-C-methyl-D-erythritol + ADP + proton  (cytosol)
   Genes: ECMP0210176_RS06605
   MetaNetX MNXR1102

5. 2-C-methyl-D-erythritol 2,4-cyclodiphosphate synthase, EC 4.6.1.12
   2-phospho-4-(cytidine 5-diphospho)-2-C-methyl-D-erythritol → 2-C-methyl-D-erythritol 2,4-cyclodiphosphate + CMP  (cytosol)
   Genes: WP_001219242.1 or ECMP0210176_RS15695
   MetaNetX MNXR3474

6. 2C-methyl-D-erythritol 2,4 cyclodiphosphate dehydratase, EC 1.17.7.1
   2-C-methyl-D-erythritol 2,4-cyclodiphosphate + Nicotinamide adenine dinucleotide - reduced → 1-hydroxy-2-methyl-2-(E)-butenyl 4-diphosphate + Water + Nicotinamide adenine dinucleotide  (cytosol)
   Genes: ECMP0210176_RS14375
   MetaNetX MNXR55700

7. 1-hydroxy-2-methyl-2-(E)-butenyl 4-diphosphate reductase (dmpp), EC 1.17.1.2
   1-hydroxy-2-methyl-2-(E)-butenyl 4-diphosphate + proton + Nicotinamide adenine dinucleotide - reduced → Dimethylallyl diphosphate + Water + Nicotinamide adenine dinucleotide  (cytosol)
   Genes: WP_001166395.1 or ECMP0210176_RS00645
   MetaNetX MNXR68731

8. Dimethylallyl-diphosphate:aspulvinone-E dimethylallyltransferase
   Aspulvinone E + 2 Dimethylallyl diphosphate ⇌ Aspulvinone H + 2 Diphosphate  (cytosol)
   Genes: ECMP0210176_RS23025

9. 4-hydroxy-3-methylbut-2-enyl diphosphate reductase (NADP), reversible, EC 1.17.1.2
   1-hydroxy-2-methyl-2-(E)-butenyl 4-diphosphate + proton + Nicotinamide adenine dinucleotide phosphate - reduced ⇌ Dimethylallyl diphosphate + Water + Nicotinamide adenine dinucleotide phosphate  (cytosol)
   Genes: WP_001166395.1 or ECMP0210176_RS00645
   MetaNetX MNXR71767

10. dimethylallyl-diphosphate:leachianone-G 2-dimethylallyltransferase
   Dimethylallyl diphosphate + Leachianone G ⇌ Diphosphate + Sophoraflavanone G  (cytosol)
   Genes: ECMP0210176_RS23680

11. dimethylallyl-diphosphate:naringenin 8-dimethylallyltransferase
   Dimethylallyl diphosphate + Naringenin ⇌ Flavaprenin + Diphosphate  (cytosol)
   Genes: WP_001411965.1 or ECMP0210176_RS22455

12. 1-hydroxy-2-methyl-2-(E)-butenyl 4-diphosphate reductase (ipdp), EC 1.17.1.2
   1-hydroxy-2-methyl-2-(E)-butenyl 4-diphosphate + proton + Nicotinamide adenine dinucleotide - reduced → Water + Isopentenyl diphosphate + Nicotinamide adenine dinucleotide  (cytosol)
   Genes: WP_001166395.1 or ECMP0210176_RS00645
   MetaNetX MNXR55660

13. geranylgeranyltranstransferase, EC 2.5.1.81
   2-trans,6-trans,10-trans-geranylgeranyl diphosphate(3-) + Isopentenyl diphosphate → all-trans-Pentaprenyl diphosphate + Diphosphate  (cytosol)
   Genes: ECMP0210176_RS18360
   MetaNetX MNXR71442

14. trans-pentaprenyltranstransferase, EC 2.5.1.90
   Isopentenyl diphosphate + all-trans-Pentaprenyl diphosphate → all-trans-Hexaprenyl diphosphate + Diphosphate  (cytosol)
   Genes: ECMP0210176_RS18360
   MetaNetX MNXR74519

15. trans-hexaprenyltranstransferase, EC 2.5.1.30
   all-trans-Hexaprenyl diphosphate + Isopentenyl diphosphate → all-trans-Heptaprenyl diphosphate + Diphosphate  (cytosol)
   Genes: ECMP0210176_RS18360
   MetaNetX MNXR69238

16. all-trans-Heptaprenyltransferase, EC 2.5.1.90
   all-trans-Heptaprenyl diphosphate + Isopentenyl diphosphate → all-trans-Octaprenyl diphosphate + Diphosphate  (cytosol)
   Genes: ECMP0210176_RS18360
   MetaNetX MNXR74518

17. prenyl transferase, EC 2.5.1.30
   Farnesyl diphosphate + 4 Isopentenyl diphosphate → all-trans-Heptaprenyl diphosphate + 4 Diphosphate  (cytosol)

18. isopentenyl-diphosphateNAD(P)+ oxidoreductase, EC 1.17.1.2
   1-hydroxy-2-methyl-2-(E)-butenyl 4-diphosphate + proton + Nicotinamide adenine dinucleotide phosphate - reduced → Water + Isopentenyl diphosphate + Nicotinamide adenine dinucleotide phosphate  (cytosol)
   Genes: WP_001166395.1 or ECMP0210176_RS00645
   MetaNetX MNXR57060

19. S-prenyl-L-cysteine:oxygen oxidoreductase
   Water + O2 + Prenyl-L-cysteine → L-cysteine + Hydrogen peroxide + Prenal  (cytosol)
   Genes: WP_001412153.1

20. solanesyl-diphosphate:4-hydroxybenzoate nonaprenyltransferase
   4-hydroxybenzoate + all-trans-Nonaprenyl diphosphate; solanesyl diphosphate ⇌ Nonaprenyl-4-hydroxybenzoate + Diphosphate  (cytosol)
   Genes: ECMP0210176_RS23025